Arnold2014_fum2_Cntl_Loopless_100140 (HAHerrmann/FluxSamplingCol0Fum2): pyrophosphate recycling
Organism: Arabidopsis thaliana
3 reactions and 9 genes.

1. inorganic PPiase (PPiase_h), EC 3.6.1.1
   Diphosphate, Pyrophosphate + H2O, water -> 2 Orthophosphate  (chloroplast)
   Genes: PPa6

2. inorganic PPiase (PPIase_c), EC 3.6.1.1
   Diphosphate, Pyrophosphate + H2O, water -> H+, proton + 2 Orthophosphate  (cytosol)
   Genes: PPa3 or PPa1 or PPa4 or PPa2

3. PPi-dep.  Phosphofructokinase (PPIF6PK_c), EC 2.7.1.90
   Fructose 6-phosphate + Diphosphate, Pyrophosphate -> H+, proton + Fructose 1,6-bisphosphate + Orthophosphate  (cytosol)
   Genes: AT1G20950 or AT1G76550 or AT1G12000 or MEE51 Closed in the default model.

Genes: PPa6, PPa3, PPa1, PPa4, PPa2, AT1G20950, AT1G76550, AT1G12000, MEE51